bacterial bioluminescence in an organism or community that the file does not name
Subsystem of Fischerella-sp-NIES-3754 (paromita98/RECONSTRUCTION-OF-GENOME-SCALE-METABOLIC-MODEL), a genome-scale metabolic model of an organism or community that the file does not name. It holds 22 reactions and 5 genes.

1. Palmitoyl-CoA hydrolase, EC 3.1.2.2
   H2O + Palmitoyl-CoA => H+ + CoA + Palmitate  (cytosol)
   KEGG R01274; MetaNetX MNXR99131

2. FMNH2:NAD+ oxidoreductase, EC 1.5.1.39
   2 H+ + NADH + FMN => NAD + FMNH2  (cytosol)
   KEGG R05705; MetaNetX MNXR99607

3. FMNH2:NADP+ oxidoreductase, EC 1.5.1.39
   2 H+ + NADPH + FMN => NADP + FMNH2  (cytosol)
   KEGG R05706; MetaNetX MNXR99597

4. Dodecanoyl-[acyl-carrier-protein] hydrolase, EC 3.1.2.21
   H2O + Dodecanoyl-ACP => H+ + ACP + ddca  (cytosol)
   Genes: NZ_AP017305_1_312287_314530 or NZ_AP017305_1_3843273_3845672 or NZ_AP017305_1_404205_401965 or NZ_AP017305_1_4783329_4780885 or NZ_AP017305_1_504174_506792
   KEGG R04014; MetaNetX MNXR108591

5. fatty-acyl-ACP hydrolase, EC 3.1.2.14
   H2O + Decanoyl-ACP => H+ + ACP + Decanoate  (cytosol)
   KEGG R08158; MetaNetX MNXR111735

6. fatty-acyl-ACP hydrolase, EC 3.1.2.14
   H2O + Myristoyl-ACP => H+ + ACP + Myristic acid  (cytosol)
   KEGG R08159; MetaNetX MNXR111736

7. fatty-acyl-ACP hydrolase, EC 3.1.2.14
   H2O + Octanoyl-ACP => H+ + ACP + octanoate  (cytosol)
   KEGG R08157; MetaNetX MNXR111734

8. decanoyl-CoA hydrolase, EC 3.1.2.2
   H2O + Decanoyl-CoA => H+ + CoA + Decanoate  (cytosol)
   MetaNetX MNXR122908

9. lauroyl-CoA hydrolase, EC 3.1.2.2
   H2O + Lauroyl-CoA => H+ + CoA + ddca  (cytosol)
   MetaNetX MNXR122907

10. myristoyl-CoA hydrolase, EC 3.1.2.2
   H2O + Myristoyl-CoA => H+ + CoA + Myristic acid  (cytosol)
   MetaNetX MNXR122906

11. Stearoyl-CoA hydrolase, EC 3.1.2.2
   H2O + strcoa => H+ + CoA + ocdca  (cytosol)
   KEGG R08174; MetaNetX MNXR99133

12. fatty-acyl-ACP hydrolase, EC 3.1.2.14
   H2O + Octadecanoyl-ACP => H+ + ACP + ocdca  (cytosol)

13. Icosanoyl-CoA hydrolase, EC 3.1.2.2
   H2O + Icosanoyl-CoA => 2 H+ + CoA + Arachidic acid  (cytosol)
   KEGG R08175; MetaNetX MNXR111749

14. Oleoyl-CoA hydrolase, EC 3.1.2.2
   H2O + Oleoyl-CoA => H+ + CoA + Oleate  (cytosol)
   KEGG R08176; MetaNetX MNXR111750

15. Linoleoyl-CoA hydrolase, EC 3.1.2.2
   H2O + Linoleoyl-CoA => 2 H+ + CoA + Linoleate  (cytosol)
   KEGG R08177; MetaNetX MNXR99136

16. rxn11713, EC 3.1.2.2
   H2O + alpha-Linolenoyl-CoA => 2 H+ + CoA + Linolenate  (cytosol)
   KEGG R08178; MetaNetX MNXR99138

17. rxn11714, EC 3.1.2.2
   H2O + (5Z,8Z,11Z,14Z,17Z)-Icosapentaenoyl-CoA => 2 H+ + CoA + Eicosapentaenoic acid  (cytosol)
   KEGG R08179; MetaNetX MNXR111751

18. rxn11715, EC 3.1.2.2
   H2O + (4Z,7Z,10Z,13Z,16Z,19Z)-Docosahexaenoyl-CoA => 2 H+ + CoA + Docosahexaenoic acid  (cytosol)
   KEGG R08180; MetaNetX MNXR111752

19. rxn11716, EC 3.1.2.2
   H2O + gamma-Linolenoyl-CoA => 2 H+ + CoA + Gamolenic acid  (cytosol)
   KEGG R08181; MetaNetX MNXR111753

20. rxn11717, EC 3.1.2.2
   H2O + 8,11,14-Icosatrienoyl-CoA => 2 H+ + CoA + 8,11,14-Icosatrienoate  (cytosol)
   KEGG R08182; MetaNetX MNXR111754

21. rxn11718, EC 3.1.2.2
   H2O + Arachidonyl-CoA => 2 H+ + CoA + Arachidonate  (cytosol)
   KEGG R08183; MetaNetX MNXR111755

22. RXN-9548, EC 3.1.2.14
   H2O + Stearoyl-[acyl-carrier protein] => H+ + ACP + ocdca  (cytosol)